Urea cycle in Staphylococcus aureus B53639
Subsystem of AGORA2 Staphylococcus aureus B53639, a genome-scale metabolic model of Staphylococcus aureus B53639, version 2.01. It holds 6 reactions and 7 genes.

- Acetyl-CoA + L-glutamate => N-acetyl-L-glutamate(2-) + CoA + H+ in the cytosol. N-acetylglutamate synthase (EC 2.3.1.1), encoded by 1157036.3.126_19_1.peg or 1157036.3.126_19_1.peg.
- N(2)-acetyl-L-ornithine + H2O <=> Acetate + Ornithine in the cytosol. Acetylornithine deacetylase, reversible (EC 3.5.1.14, 3.5.1.16), encoded by 1157036.3.128.peg or 1157036.3.858_8.peg.
- Carbamoyl phosphate + Ornithine <=> L-citrulline + H+ + phosphate in the cytosol. ornithine carbamoyltransferase (EC 2.1.3.3), encoded by 1157036.3.1069_21.peg or 1157036.3.2557_21.peg.
- 2-acetamido-5-oxopentanoate + NADP+ + phosphate <=> N-acetyl-L-gamma-glutamyl phosphate(3-) + H+ + NADPH in the cytosol. N-acetyl-g-glutamyl-phosphate reductase (EC 1.2.1.38), encoded by 1157036.3.125.peg.
- L-arginine + H2O => Ornithine + Urea in the cytosol. Arginase (EC 3.5.3.1), encoded by U1E_RS14490.
- S-Adenosylmethioninamine + Putrescine => 5-Methylthioadenosine + H+ + Spermidine in the cytosol. Spermidine Synthase (EC 2.5.1.16), no gene assigned.